2016_01_11_model (marichards/methanococcus): Biotin Biosynthesis
Organism: an organism or community that the file does not name
4 reactions and 4 genes.

1. 6-Carboxyhyxanoate:CoA ligase (AMP-forming), EC 6.2.1.14
   H+ + CoA + ATP + Pimelate → PPi + AMP + Pimeloyl-CoA  (cytosol)
   Genes: mmp1575

2. S-Adenosyl-L-methionine:8-amino-7-oxononanoate aminotransferase, EC 2.6.1.62
   S-Adenosyl-L-methionine + 8-Amino-7-oxononanoate ⇌ 7-8-Diaminononanoate + S-Adenosyl-4-methylthio-2-oxobutanoate  (cytosol)
   Genes: mmp0865

3. 7,8-Diaminononanoate:carbon-dioxide cyclo-ligase, EC 6.3.3.3
   CO2 + ATP + 7-8-Diaminononanoate → 3 H+ + Phosphate + ADP + Dethiobiotin  (cytosol)
   Genes: mmp1573

4. Biotin synthase, EC 2.8.1.6
   S-Adenosyl-L-methionine + Dethiobiotin + S → H+ + L-Methionine + 5'-Deoxyadenosine + BIOT  (cytosol)
   Genes: mmp1238

Genes: mmp1575, mmp1238, mmp1573, mmp0865